Organism: Escherichia coli
Category: Metabolic

Description:
Phospholipids are membrane components in E. coli. The major phospholipids of E. coli are phosphatidylethanolamine, phosphatidylglycerol and cardiolipin. All phospholipids contain sn-glycerol-3-phosphate esterified with fatty acids at the sn-1 and sn-2 positions. The reaction starts from a glycerone phosphate (dihydroxyacetone phosphate) produced in glycolysis. The glycerone phosphate is transformed to a sn-glycerol 3-phosphate (glycerol 3 phosphate) by NADPH driven glycerol-3-phosphate dehydrogenase. Sn-glycerol 3-phosphate is transformed to a 1-acyl-sn-glycerol 3-phosphate(1-oleyl-2-lyso-phosphatidate , 1-palmitoylglycerol 3-phosphate , 1-stearoyl-sn-glycerol 3-phosphate). This can be achieve by a sn-glycerol-3-phosphate 1-0-acyltransferase that interacts either with a long-chain acyl-CoA or with an acyl-[acp]. The 1-acyl-sn-glycerol 3-phosphate is transformed into a 1,2-diacyl-sn-glycerol 3-phosphate through a 1-acylglycerol-3-phosphate O-acyltransferase. This compound is then converted into a CPD-diacylglycerol through a CTP (phosphatidate cytididyltransferase. CPD-diacylglycerol can be transformed either to a L-1-phosphatidylserine or a L-1-phosphatidylglycerol-phosphate through a phosphatidylserine synthase or a phosphatidylglycerophosphate synthase respectively. The L-1-phosphatidylserine transforms into L-1-phosphatidylethanolamine through a phosphatidylserine decarboxylase, o the other hand L-1-phosphatidylglycerol-phosphate gets transformed into a L-1-phosphatidyl-glycerol through a phosphatidylglycerophosphatase. These 2 products combines produce a cardiolipin and a ethanolamine. The L-1 phosphatidyl-glycerol can also interact with cardiolipin synthase resulting in a glycerol and a cardiolipin.

Proteins:
Glycerol-3-phosphate dehydrogenase [NAD(P)+] (gpsA, P0A6S7); Glycerol-3-phosphate acyltransferase (plsB, P0A7A7); 1-acyl-sn-glycerol-3-phosphate acyltransferase (plsC, P26647); Phosphatidate cytidylyltransferase (cdsA, P0ABG1); CDP-diacylglycerol--serine O-phosphatidyltransferase (pssA, P23830); Phosphatidylserine decarboxylase proenzyme (psd, P0A8K1); CDP-diacylglycerol--glycerol-3-phosphate 3-phosphatidyltransferase (pgsA, P0ABF8); Phosphatidylglycerophosphatase B (pgpB, P0A924); Phosphatidylglycerophosphatase A (pgpA, P18200); Cardiolipin synthase C (clsC, P75919)

Metabolites:
Carbon dioxide; CDP-DG(15:0/16:1(9Z)); Coenzyme A; Cytidine monophosphate; Cytidine triphosphate; DG(15:0/16:1(9Z)/0:0); Dihydroxyacetone phosphate; Ethanolamine; Glycerol 3-phosphate; Hydrogen Ion; L-Serine; LysoPA(15:0/0:0); NADP; NADPH; PE(15:0/16:1(9Z)); Pentadecanoyl-CoA; PG(15:0/16:1(9Z)); PGP(15:0/16:1(9Z)); Phosphate; PS(15:0/16:1(9Z)); Pyrophosphate; Water

Reactions among these elements:
1. DG(15:0/16:1(9Z)/0:0) + Hydrogen Ion + Cytidine triphosphate => CDP-DG(15:0/16:1(9Z)) + Pyrophosphate; catalyst: CDP-diglyceride synthetase (cdsA)
2. CDP-DG(15:0/16:1(9Z)) + L-Serine => Cytidine monophosphate + Hydrogen Ion + PS(15:0/16:1(9Z)); catalyst: phosphatidylserine synthase (pssA)
3. PS(15:0/16:1(9Z)) + Hydrogen Ion => Carbon dioxide + PE(15:0/16:1(9Z)); catalyst: phosphatidylserine decarboxylase (psd)
4. Dihydroxyacetone phosphate + Hydrogen Ion + NADPH => NADP + Glycerol 3-phosphate; catalyst: glycerol-3-phosphate dehydrogenase (aerobic) (gpsA)
5. CDP-DG(15:0/16:1(9Z)) + Glycerol 3-phosphate => PGP(15:0/16:1(9Z)) + Hydrogen Ion + Cytidine monophosphate; catalyst: CDP-diacylglycerol--glycerol-3-phosphate 3-phosphatidyltransferase, phosphatidylglycerophosphate synthase (pgsA)
6. PGP(15:0/16:1(9Z)) + Water => PG(15:0/16:1(9Z)) + Phosphate; catalyst: phosphatidylglycerophosphatase  (pgpB, pgpA)
7. Pentadecanoyl-CoA + Glycerol 3-phosphate => Coenzyme A + LysoPA(15:0/0:0); catalyst: Glycerol-3-phosphate acyltransferase, glycerol-3-phosphate acyltransferase (plsB)

References:
PMID 26443744

Pathway: Phospholipid Biosynthesis CL(15:0/16:1(9Z)/16:1(11Z)/25:1(9Z)) (PW761018)